Folate metabolism in Escherichia coli PA13
Subsystem of AGORA2 Escherichia coli PA13, a genome-scale metabolic model of Escherichia coli PA13, version 2.01. It holds 24 reactions and 19 genes.

reaction | equation | compartment | EC | gene rule | PMID
4-amino-4-deoxychorismate synthase | chorismate + L-glutamine => 4-amino-4-deoxychorismate + L-glutamate | cytosol | 2.6.1.85 | 1051350.3.2073_22.peg or 1051350.3.3856_21.peg | -
4-aminobenzoate synthase | 4-amino-4-deoxychorismate => 4-Aminobenzoate + proton + Pyruvate | cytosol | 4.1.3.38 | 1051350.3.1283.peg | -
dihydropteroate synthase | 2-Amino-4-hydroxy-6-hydroxymethyl-7,8-dihydropteridine + 4-Aminobenzoate => Dihydropteroate + Water | cytosol | 2.5.1.15 | BC07_RS06825 | -
dihydrofolate synthase | ATP + Dihydropteroate + L-glutamate => ADP + 7,8-Dihydrofolate + proton + hydrogenphosphate | cytosol | 6.3.2.12 | 1051350.3.2828_11_19.peg | -
dihydrofolate reductase | 7,8-Dihydrofolate + Nicotinamide adenine dinucleotide phosphate <=> Folate + Nicotinamide adenine dinucleotide phosphate - reduced | cytosol | 1.5.1.3 | BC07_RS15540 or BC07_RS00670 | -
Dihydrofolate Reductase | 7,8-Dihydrofolate + proton + Nicotinamide adenine dinucleotide phosphate - reduced <=> Nicotinamide adenine dinucleotide phosphate + 5,6,7,8-Tetrahydrofolate | cytosol | 1.5.1.3 | 1051350.3.5088_12.peg | -
TetrahydrofolateL-glutamate gamma-ligase (ADP-forming) | ATP + L-glutamate + 5,6,7,8-Tetrahydrofolate => ADP + proton + hydrogenphosphate + Tetrahydrofolyl-[Glu](2) | cytosol | 6.3.2.17 | 1051350.3.2828_11_19.peg | -
dihydropteroate synthase | 2-Amino-4-hydroxy-6-hydroxymethyl-7,8-dihydropteridine diphosphate + 4-Aminobenzoate => Dihydropteroate + Diphosphate | cytosol | 2.5.1.15 | 1051350.3.3743.peg | -
Folylpolyglutamate Synthetase (10Fthf) | 10-Formyltetrahydrofolate + ATP + 4 L-glutamate => 10-formyltetrahydrofolate-[Glu](5) + ADP + 3 Water + proton + hydrogenphosphate | cytosol | 6.3.2.17 | BC07_RS11060 and BC07_RS11060 | -
alkaline phosphatase (Dihydroneopterin) | 7,8-dihydroneopterin 3-triphosphate(4-) + 3 Water => Dihydroneopterin + 2 proton + 3 hydrogenphosphate | cytosol | 3.1.3.1 | BC07_RS21775 | -
dihydroneopterin aldolase | Dihydroneopterin => 2-Amino-4-hydroxy-6-hydroxymethyl-7,8-dihydropteridine + glycolaldehyde | cytosol | 4.1.2.25 | 1051350.3.3619_7.peg | -
2-amino-4-hydroxy-6-hydroxymethyldihydropteridine diphosphokinase | 2-Amino-4-hydroxy-6-hydroxymethyl-7,8-dihydropteridine + ATP => 2-Amino-4-hydroxy-6-hydroxymethyl-7,8-dihydropteridine diphosphate + AMP + proton | cytosol | 2.7.6.3 | 1051350.3.141.peg | -
Meso-diaminopimelate D-dehydrogenase | meso-2,6-Diaminoheptanedioate + Water + Nicotinamide adenine dinucleotide phosphate <=> proton + L-2-Amino-6-oxopimelate + Nicotinamide adenine dinucleotide phosphate - reduced + Ammonium | cytosol | 1.4.1.16 | 1051350.3.3389.peg | -
Dihydroneopterin triphosphate pyrophosphatase | 7,8-dihydroneopterin 3-triphosphate(4-) + Water => Dihydroneopterin monophosphate + proton + Diphosphate | cytosol | 3.6.1.- | - | -
Dihydroneopterin monophosphate dephosphorylase | Dihydroneopterin monophosphate + Water => Dihydroneopterin + hydrogenphosphate | cytosol | 3.6.1.- | - | -
5-Formethyltetrahydrofolate Cyclo-Ligase | 5-formyltetrahydrofolate(2-) + ATP => ADP + 5,10-Methenyltetrahydrofolate + hydrogenphosphate | cytosol | 6.3.3.2 | BC07_RS08040 | -
Methenyltetrahydrofolate Cyclohydrolase | Water + 5,10-Methenyltetrahydrofolate <=> 10-Formyltetrahydrofolate + proton | cytosol | 3.5.4.9 | BC07_RS21015 and BC07_RS21015 | -
formyltetrahydrofolate deformylase | 10-Formyltetrahydrofolate + Water => Formate + proton + 5,6,7,8-Tetrahydrofolate | cytosol | 3.5.1.10 | BC07_RS17220 | -
Methylenetetrahydrofolate Dehydrogenase (NADP) | 5,10-Methylenetetrahydrofolate + Nicotinamide adenine dinucleotide phosphate <=> 5,10-Methenyltetrahydrofolate + Nicotinamide adenine dinucleotide phosphate - reduced | cytosol | 1.5.1.5 | BC07_RS21015 and BC07_RS21015 | -
methylenetetrahydrofolate reductase NADPH2 | 5-Methyltetrahydrofolate + Nicotinamide adenine dinucleotide phosphate <=> 2 proton + 5,10-Methylenetetrahydrofolate + Nicotinamide adenine dinucleotide phosphate - reduced | cytosol | 1.5.1.20 | BC07_RS00140 | -
GTP 7, 8-8, 9-Dihydrolase | GTP + Water => Formamidopyrimidine nucleoside triphosphate | cytosol | 3.5.4.16 | BC07_RS11850 | -
Formamidopyrimidine Nucleoside Triphosphate 7, 8-8, 9-Dihydrolase | Formamidopyrimidine nucleoside triphosphate + Water => 2,5-Diaminopyrimidine nucleoside triphosphate + Formate + proton | cytosol | 3.5.4.16 | BC07_RS11850 | -
GTP 7, 8-8, 9-Dihydrolase | 2,5-Diaminopyrimidine nucleoside triphosphate => 2,5-Diamino-6-(5-triphosphoryl-3,4-trihydroxy-2-oxopentyl)- amino-4-oxopyrimidine | cytosol | 3.5.4.16 | BC07_RS11850 | -
2-Amino-4-Hydroxy-6- (Erythro-1, 2, 3-Trihydroxypropyl) Dihydropteridine Triphosphate 7, 8-8, 9-Dihydrolase | 7,8-dihydroneopterin 3-triphosphate(4-) + Water => 2,5-Diamino-6-(5-triphosphoryl-3,4-trihydroxy-2-oxopentyl)- amino-4-oxopyrimidine | cytosol | 3.5.4.16 | BC07_RS11850 | -